Cardiolipin Biosynthesis CL(16:0/20:4(5Z,8Z,11Z,14Z)/16:0/16:1(9Z)) (SMP0207394)

Organism: Homo sapiens
Category: Metabolite Pathway / Metabolic

Description
Cardiolipin (CL) is an important component of the inner mitochondrial membrane where it constitutes about 20% of the total lipid composition. It is essential for the optimal function of numerous enzymes that are involved in mitochondrial energy metabolism (Wikipedia). Cardiolipin biosynthesis occurs mainly in the mitochondria, but there also exists an alternative synthesis route for CDP-diacylglycerol that takes place in the endoplasmic reticulum. This second route may supplement this pathway. All membrane-localized enzymes are coloured dark green in the image. First, dihydroxyacetone phosphate (or glycerone phosphate) from glycolysis is used by the cytosolic enzyme glycerol-3-phosphate dehydrogenase [NAD(+)] to synthesize sn-glycerol 3-phosphate. Second, the mitochondrial outer membrane enzyme glycerol-3-phosphate acyltransferase esterifies an acyl-group to the sn-1 position of sn-glycerol 3-phosphate to form 1-acyl-sn-glycerol 3-phosphate (lysophosphatidic acid or LPA). Third, the enzyme 1-acyl-sn-glycerol-3-phosphate acyltransferase converts LPA into phosphatidic acid (PA or 1,2-diacyl-sn-glycerol 3-phosphate) by esterifying an acyl-group to the sn-2 position of the glycerol backbone. PA is then transferred to the inner mitochondrial membrane to continue cardiolipin synthesis. Fourth, magnesium-dependent phosphatidate cytidylyltransferase catalyzes the conversion of PA into CDP-diacylglycerol. Fifth, CDP-diacylglycerol--glycerol-3-phosphate 3-phosphatidyltransferase synthesizes phosphatidylglycerophosphate (PGP). Sixth, phosphatidylglycerophosphatase and protein-tyrosine phosphatase dephosphorylates PGP to form phosphatidylglycerol (PG). Last, cardiolipin synthase catalyzes the synthesis of cardiolipin by transferring a phosphatidyl group from a second CDP-diacylglycerol to PG. It requires a divalent metal cation cofactor.

Proteins
Glycerol-3-phosphate dehydrogenase [NAD(+)], cytoplasmic (GPD1, P21695); 1-Acyl-sn-glycerol-3-phosphate acyltransferase epsilon (AGPAT5, Q9NUQ2); Phosphatidate cytidylyltransferase 2 (CDS2, O95674); CDP-diacylglycerol--glycerol-3-phosphate 3-phosphatidyltransferase, mitochondrial (PGS1, Q32NB8); Phosphatidylglycerophosphatase and protein-tyrosine phosphatase 1 (PTPMT1, Q8WUK0); Cardiolipin synthase (CRLS1, Q9UJA2); Glycerol-3-phosphate acyltransferase

Genes in the diagram
GPAM

Metabolites
Arachidonyl-CoA; CDP-DG(16:0/16:1(9Z)); CDP-DG(16:0/20:4(5Z,8Z,11Z,14Z)); Coenzyme A; Cytidine monophosphate; Cytidine triphosphate; Dihydroxyacetone phosphate; Glycerol 3-phosphate; Hydrogen Ion; LysoPA(16:0/0:0); NAD; NADH; PA(16:0/20:4(5Z,8Z,11Z,14Z)); PG(16:0/16:0); PGP(16:0/20:4(5Z,8Z,11Z,14Z)); Phosphate; Pyrophosphate; Water

Reactions among these elements
1. Dihydroxyacetone phosphate + NADH => Glycerol 3-phosphate + NAD; catalyst: Glycerol-3-phosphate dehydrogenase [NAD(+)], cytoplasmic (GPD1)
2. LysoPA(16:0/0:0) + Arachidonyl-CoA => PA(16:0/20:4(5Z,8Z,11Z,14Z)) + Coenzyme A; catalyst: 1-Acyl-sn-glycerol-3-phosphate acyltransferase epsilon (AGPAT5)
3. Cytidine triphosphate + PA(16:0/20:4(5Z,8Z,11Z,14Z)) => Pyrophosphate + CDP-DG(16:0/20:4(5Z,8Z,11Z,14Z)); catalyst: Phosphatidate cytidylyltransferase 2 (CDS2)
4. CDP-DG(16:0/20:4(5Z,8Z,11Z,14Z)) + Glycerol 3-phosphate => PGP(16:0/20:4(5Z,8Z,11Z,14Z)) + Cytidine monophosphate; catalyst: CDP-diacylglycerol--glycerol-3-phosphate 3-phosphatidyltransferase, mitochondrial (PGS1)

References
PMID 16678169, PMID 21173190, PMID 22409430, PMID 16460752, PMID 24549054, PMID 7772607, PMID 14702039, PMID 17974005